Organism: Bos taurus
Category: Metabolic
Propagated by homology from PW020526

Summary:
A triglyceride (TG, triacylglycerol, TAG, or triacylglyceride) is an ester derived from glycerol and three fatty acids. Triglycerides are the main constituents of body fat in humans and other animals, as well as vegetable fat. They are also present in the blood to enable the bidirectional transference of adipose fat and blood glucose from the liver, and are a major component of human skin oils. (Wikipedia) De novo biosynthesis of triglycerides is also known as the phosphatidic acid pathway, and it is mainly associated with the liver and adipose tissue. All membrane-localized enzymes are coloured dark green in the image. First, dihydroxyacetone phosphate (or glycerone phosphate) from glycolysis is used by the cytosolic enzyme glycerol-3-phosphate dehydrogenase [NAD(+)] to synthesize sn-glycerol 3-phosphate. Second, the mitochondrial outer membrane enzyme glycerol-3-phosphate acyltransferase esterifies an acyl-group to the sn-1 position of sn-glycerol 3-phosphate to form 1-acyl-sn-glycerol 3-phosphate (lysophosphatidic acid or LPA). The next three steps are localized to the endoplasmic reticulum membrane. The enzyme 1-acyl-sn-glycerol-3-phosphate acyltransferase converts LPA into phosphatidic acid (1,2-diacyl-sn-glycerol 3-phosphate) by esterifying an acyl-group to the sn-2 position of the glycerol backbone. Next, magnesium-dependent phosphatidate phosphatase catalyzes the conversion of phosphatidic acid into diacylglycerol. Last, the enzyme diacylglycerol O-acyltransferase synthesizes triacylglycerol from diacylglycerol and a fatty acyl-CoA.

Reactions among these elements:
1. Dihydroxyacetone phosphate + NADH => Glycerol 3-phosphate + NAD; catalyst: Glycerol-3-phosphate dehydrogenase [NAD(+)], cytoplasmic (GPD1)
2. Docosanoyl-CoA + Glycerol 3-phosphate => Coenzyme A + LysoPA(22:0/0:0); catalyst: Glycerol-3-phosphate acyltransferase (GNPAT)
3. LysoPA(22:0/0:0) + Myristoleoyl-CoA => Coenzyme A + PA(22:0/14:1(9Z)); catalyst: 1-Acyl-sn-glycerol-3-phosphate acyltransferase
4. PA(22:0/14:1(9Z)) + Water => DG(22:0/14:1(9Z)/0:0) + Phosphate; catalyst: Phosphatidate phosphatase
5. DG(22:0/14:1(9Z)/0:0) + Eicosapentaenoyl-CoA => TG(22:0/14:1(9Z)/20:5(5Z,8Z,11Z,14Z,17Z)) + Coenzyme A; catalyst: Diacylglycerol O-acyltransferase

Proteins:
Glycerol-3-phosphate dehydrogenase [NAD(+)], cytoplasmic (GPD1, Q5EA88)

Metabolites:
Coenzyme A; DG(22:0/14:1(9Z)/0:0); Dihydroxyacetone phosphate; Docosanoyl-CoA; Eicosapentaenoyl-CoA; Glycerol 3-phosphate; Hydrogen Ion; LysoPA(22:0/0:0); Myristoleoyl-CoA; NAD; NADH; PA(22:0/14:1(9Z)); Phosphate; TG(22:0/14:1(9Z)/20:5(5Z,8Z,11Z,14Z,17Z)); Water

Pathway: De Novo Triacylglycerol Biosynthesis TG(22:0/14:1(9Z)/20:5(5Z,8Z,11Z,14Z,17Z)) (PW154882)